91892.16 (emmamglass/PATHGENN): Benzoate degradation
Organism: Legionella pneumophila subsp. fraseri
9 reactions and 12 genes.
The model file names no subsystems; reactions are grouped by the subsystem or pathway that their identifiers have in BiGG, VMH, KEGG or MetaCyc, so a group may be only a fragment of its pathway.
The model names genes by KEGG entries, such as lph:LPV_2235. These are probably homologs, not this organism's own genes.

1. (S)-3-Hydroxybutanoyl-CoA:NADP+ oxidoreductase, EC 1.1.1.157
   NADPH + H+ + Acetoacetyl-CoA <=> (S)-3-Hydroxybutyryl-CoA + NADP  (cytosol)
   Genes: lph:LPV_2235

2. 4-Carboxymuconolactone carboxy-lyase, EC 4.1.1.44
   4-Carboxymuconolactone + H+ => 3-oxoadipate-enol-lactone + CO2  (cytosol)
   Genes: ssy:SLG_31320 or fad:CDH04_06500 or mxe:MYXE_10750

3. 4-Carboxymethylbut-3-en-4-olide enol-lactonohydrolase, EC 3.1.1.24
   3-oxoadipate-enol-lactone + H2O <=> 3-Oxoadipate + H+  (cytosol)
   Genes: bfz:BAU07_21705 or flu:CHH17_10350

4. 2,5-Dihydro-5-oxofuran-2-acetate lyase (decyclizing), EC 5.5.1.1
   cis,cis-Muconate + H+ <=> (+)-Muconolactone  (cytosol)
   Genes: bgm:CAL15_16890

5. 3-hydroxypimeloyl-CoA:NAD+ oxidoreductase, EC 1.1.1.259
   3-Hydroxypimelyl-CoA + NAD <=> 3-Ketopimelyl-CoA + NADH + H+  (cytosol)
   Genes: lpc:LPC_1023 or lpc:LPC_0768

6. dicarboxylate 3oxoacyl-coa thiolase (c7:0), EC 2.3.1.-
   CoA + 3-Ketopimelyl-CoA <=> Acetyl-CoA + Glutaryl-CoA  (cytosol)
   Genes: lpf:lpl1306

7. 2-Pyrone-4,6-dicarboxylate lactonohydrolase, EC 3.1.1.57
   2-Pyrone-4,6-dicarboxylate + H2O <=> 4-Carboxy-2-hydroxyhexa-2,4-dienedioate + H+  (cytosol)
   Genes: trb:HB776_05165

8. 4-Hydroxy-4-Methyl-2-Oxoglutarate Pyruvate-Lyase (Pyruvate-Forming), EC 4.1.3.17
   Parapyruvate <=> 2 Pyruvate  (cytosol)
   Genes: lgt:E4T54_09495

9. 4-Carboxy-4-Hydroxy-2-Oxoadipate Oxaloacetate-Lyase (Pyruvate-Forming), EC 4.1.3.17
   4-Carboxy-4-hydroxy-2-oxoadipate <=> Pyruvate + Oxaloacetate  (cytosol)
   Genes: lgt:E4T54_09495